Vitamin B2 metabolism in Salmonella enterica subsp enterica serovar Enteritidis str SARB17
Subsystem of AGORA2 Salmonella enterica subsp enterica serovar Enteritidis str SARB17, a genome-scale metabolic model of Salmonella enterica subsp enterica serovar Enteritidis str SARB17, version 2.01. It holds 14 reactions and 16 genes.

1. 3,4-Dihydroxy-2-butanone-4-phosphate synthase, EC 4.1.99.12
   D-ribulose 5-phosphate(2-) → 3,4-dihydroxy-2-butanone 4-phosphate + Formate + H+  (cytosol)
   Genes: 1029984.3.3674_6.peg
   MetaNetX MNXR26412

2. riboflavin synthase, EC 2.5.1.9
   4-(1-D-Ribitylamino)-5-aminouracil + 3,4-dihydroxy-2-butanone 4-phosphate → 6,7-Dimethyl-8-(1-D-ribityl)lumazine + 2 H2O + phosphate  (cytosol)
   Genes: 1029984.3.2218_8.peg
   MetaNetX MNXR82301

3. riboflavin synthase, EC 2.5.1.9
   2 6,7-Dimethyl-8-(1-D-ribityl)lumazine → 4-(1-D-Ribitylamino)-5-aminouracil + Riboflavin  (cytosol)
   Genes: 1029984.3.1341_10.peg
   MetaNetX MNXR84099

4. Riboflavin Kinase, EC 2.7.1.26
   ATP + Riboflavin → ADP + FMN + H+  (cytosol)
   Genes: 1029984.3.106_19_17.peg
   KEGG R00549; MetaNetX MNXR103429

5. Acid Phosphatase (FMN), EC 3.1.3.2
   FMN + H2O → phosphate + Riboflavin  (cytosol)
   Genes: WP_000217910.1 or WP_001729091.1
   MetaNetX MNXR68280

6. FMN Adenylyltransferase, EC 2.7.7.2
   ATP + FMN + H+ → FAD + Diphosphate  (cytosol)
   Genes: 1029984.3.106_19_17.peg
   Rhea 17240; KEGG R00161; MetaNetX MNXR95501

7. diaminohydroxyphosphoribosylaminopryrimidine deaminase (25drapp), EC 3.5.4.26
   2,5-Diamino-6-(ribosylamino)-4-(3H)-pyrimidinone 5-phosphate + H2O + H+ → 5-Amino-6-(5-phosphoribosylamino)uracil + Ammonium  (cytosol)
   Genes: 1029984.3.2217_2_5.peg

8. 5-amino-6-(5-phosphoribosylamino)uracil reductase, EC 1.1.1.193
   5-Amino-6-(5-phosphoribosylamino)uracil + H+ + NADPH → 5-Amino-6-(5-phosphoribitylamino)uracil + NADP+  (cytosol)
   Genes: 1029984.3.2217_2_5.peg
   MetaNetX MNXR745

9. pyrimidine phosphatase, EC 3.1.3.-
   5-Amino-6-(5-phosphoribitylamino)uracil + H2O → 4-(1-D-Ribitylamino)-5-aminouracil + phosphate  (cytosol)
   Genes: WP_001727070.1
   MetaNetX MNXR4352

10. Ferroxidase, EC 1.16.3.1
   4 Fe2+ + 4 H+ + O2 → 4 Fe3+ + 2 H2O  (cytosol)
   Genes: SEEERB17_RS47140
   MetaNetX MNXR2250

11. GTP cyclohydrolase II, EC 3.5.4.25
   GTP + 3 H2O → 2,5-Diamino-6-hydroxy-4-(5-phosphoribosylamino)-pyrimidine + Formate + 2 H+ + Diphosphate  (cytosol)
   Genes: 1029984.3.433.peg
   MetaNetX MNXR2835

12. diaminohydroxyphosphoribosylaminopyrimidine deaminase, EC 3.5.4.26
   2,5-Diamino-6-hydroxy-4-(5-phosphoribosylamino)-pyrimidine + H2O + H+ → 5-Amino-6-(5-phosphoribosylamino)uracil + Ammonium  (cytosol)
   Genes: SEEERB17_RS35995 and SEEERB17_RS35995
   MetaNetX MNXR82287

13. GTP diphosphokinase, EC 2.7.6.5
   ATP + GTP → AMP + Guanosine 3-diphosphate 5-triphosphate + H+  (cytosol)
   Genes: SEEERB17_RS26670 or SEEERB17_RS38590
   MetaNetX MNXR69192

14. 5-Nucleotidase (dTMP), EC 3.1.3.35, 3.1.3.5, 3.1.3.89
   H2O + NMN → phosphate + N-Ribosylnicotinamide  (cytosol)
   Genes: (SEEERB17_RS41710 or SEEERB17_RS26330) or SEEERB17_RS40385
   MetaNetX MNXR15016